Sulfur cycle - Tetragenococcus osmophilus
KEGG pathway too01320
Organism: Tetragenococcus osmophilus (Prokaryotes > Bacteria > Bacilli > Tetragenococcus)
Genes are placed on KEGG's reference pathway by orthology. The organism may not use every step.
Class: Pathway map

[Reactions]
* Hydrogen sulfide => L-Cysteine. O-Acetyl-L-serine + Hydrogen sulfide <=> L-Cysteine + Acetate (R00897, EC 2.5.1.47). Catalysed by cysteine synthase: cysK (C7K38_06605), C7K38_06620.

[Modules complete in this genome]
* Cysteine biosynthesis, serine => cysteine (M00021)
